AGORA2 Bifidobacterium angulatum DSM 20098: Transport, extracellular
Organism: Bifidobacterium angulatum DSM 20098
113 reactions and 79 genes.

reaction | equation | compartment | EC | gene rule | PMID
26DAPt2r: meso-2,6-Diaminoheptanedioate transport via proton symport, reversible | meso-2,6-Diaminoheptanedioate [extracellular space] + proton [extracellular space] <-> meso-2,6-Diaminoheptanedioate [cytosol] + proton [cytosol] | several | - | - | -
4ABZt2: 4-aminobenzoic acid transport via proton symport | 4-Aminobenzoate [extracellular space] + proton [extracellular space] -> 4-Aminobenzoate [cytosol] + proton [cytosol] | several | - | - | -
ACALDt: Acetaldehyde Reversible Transport | Acetaldehyde [extracellular space] <-> Acetaldehyde [cytosol] | several | - | - | -
ACtr: acetate transporter | Acetate [extracellular space] <-> Acetate [cytosol] | several | - | - | -
ALAASPabc: L-alanyl-L-aspartate transport via ABC system | L-alanyl-L-aspartate [extracellular space] + ATP [cytosol] + Water [cytosol] -> ADP [cytosol] + L-alanyl-L-aspartate [cytosol] + proton [cytosol] + hydrogenphosphate [cytosol] | several | - | 518635.5.peg.573 or 518635.5.peg.689 or 518635.5.peg.729 or 518635.5.peg.846 | -
ALAGLNabc: L-alanyl-L-glutamine transport via ABC system | L-alanyl-L-glutamine [extracellular space] + ATP [cytosol] + Water [cytosol] -> ADP [cytosol] + L-alanyl-L-glutamine [cytosol] + proton [cytosol] + hydrogenphosphate [cytosol] | several | - | 518635.5.peg.573 or 518635.5.peg.689 or 518635.5.peg.729 or 518635.5.peg.846 | -
ALAGLUabc: L-alanyl-L-glutamate transport via ABC system | L-alanyl-L-glutamate [extracellular space] + ATP [cytosol] + Water [cytosol] -> ADP [cytosol] + L-alanyl-L-glutamate [cytosol] + proton [cytosol] + hydrogenphosphate [cytosol] | several | - | 518635.5.peg.573 or 518635.5.peg.689 or 518635.5.peg.729 or 518635.5.peg.846 | -
ALAGLYabc: L-alanylglycine transport via ABC system | L-alanylglycine [extracellular space] + ATP [cytosol] + Water [cytosol] -> ADP [cytosol] + L-alanylglycine [cytosol] + proton [cytosol] + hydrogenphosphate [cytosol] | several | - | 518635.5.peg.573 or 518635.5.peg.689 or 518635.5.peg.729 or 518635.5.peg.846 | -
ALAHISabc: L-alanyl-L-histidine transport via ABC system | L-alanyl-L-histidine [extracellular space] + ATP [cytosol] + Water [cytosol] -> ADP [cytosol] + L-alanyl-L-histidine [cytosol] + proton [cytosol] + hydrogenphosphate [cytosol] | several | - | 518635.5.peg.573 or 518635.5.peg.689 or 518635.5.peg.729 or 518635.5.peg.846 | -
ALALEUabc: L-alanyl-L-leucine transport via ABC system | L-alanyl-L-leucine [extracellular space] + ATP [cytosol] + Water [cytosol] -> ADP [cytosol] + L-alanyl-L-leucine [cytosol] + proton [cytosol] + hydrogenphosphate [cytosol] | several | - | 518635.5.peg.573 or 518635.5.peg.689 or 518635.5.peg.729 or 518635.5.peg.846 | -
ALATHRabc: L-alanyl-L-threonine transport via ABC system | L-alanyl-L-threonine [extracellular space] + ATP [cytosol] + Water [cytosol] -> ADP [cytosol] + L-alanyl-L-threonine [cytosol] + proton [cytosol] + hydrogenphosphate [cytosol] | several | - | 518635.5.peg.573 or 518635.5.peg.689 or 518635.5.peg.729 or 518635.5.peg.846 | -
ARBTpts: arbutin transport via PEP:Pyr PTS | Arbutin [extracellular space] + Phosphoenolpyruvate [cytosol] -> Arbutin 6-phosphate [cytosol] + Pyruvate [cytosol] | several | - | 518635.5.peg.1517 and 518635.5.peg.1518 and 518635.5.peg.178 | -
ARBabc: L-arabinose transport via ABC system | L-arabinose [extracellular space] + ATP [cytosol] + Water [cytosol] -> ADP [cytosol] + L-arabinose [cytosol] + proton [cytosol] + hydrogenphosphate [cytosol] | several | 3.6.3.17 | 518635.5.peg.1367 or 518635.5.peg.1581 or (518635.5.peg.325 and 518635.5.peg.326) or (518635.5.peg.374 and 518635.5.peg.375 and 518635.5.peg.376) or (518635.5.peg.384 and 518635.5.peg.386 and 518635.5.peg.387) or (518635.5.peg.579 and 518635.5.peg.580) or 518635.5.peg.611 | -
ARBt2r: L-arabinose transport via proton symport | L-arabinose [extracellular space] + proton [extracellular space] <-> L-arabinose [cytosol] + proton [cytosol] | several | - | 518635.5.peg.1452 | -
BIACt1: Bile acid transport, cholate | Cholate [extracellular space] + proton [extracellular space] <-> Cholate [cytosol] + proton [cytosol] | several | - | - | -
BIACt4: Bile acid transport, 7-Dehydrocholate | 3alpha,12alpha-Dihydroxy-7-oxo-5beta-cholanate [extracellular space] + proton [extracellular space] <-> 3alpha,12alpha-Dihydroxy-7-oxo-5beta-cholanate [cytosol] + proton [cytosol] | several | - | - | -
BTNabc: Biotin transport via ABC system | ATP [cytosol] + Biotin [extracellular space] + Water [cytosol] -> ADP [cytosol] + Biotin [cytosol] + proton [cytosol] + hydrogenphosphate [cytosol] | several | - | 518635.7.1405_16.peg | -
CA2abc: calcium transport via ABC system | ATP [cytosol] + calcium(2+) [extracellular space] + Water [cytosol] -> ADP [cytosol] + calcium(2+) [cytosol] + proton [cytosol] + hydrogenphosphate [cytosol] | several | 3.6.3, 3.6.3.8 | - | -
CD2abc1: cadmium transport out via ABC system | ATP [cytosol] + Cadmium [cytosol] + Water [cytosol] -> ADP [cytosol] + Cadmium [extracellular space] + proton [cytosol] + hydrogenphosphate [cytosol] | several | 3.6.3.3, 3.6.3.46 | 518635.5.peg.282 or 518635.5.peg.433 | -
CD2t6r: cadmium transport out via antiport, reversible | Cadmium [cytosol] + proton [extracellular space] + potassium [extracellular space] <-> Cadmium [extracellular space] + proton [cytosol] + potassium [cytosol] | several | - | 518635.5.peg.1288 | -
Kt1r: potassium transport via uniport reversible (facilitated diffusion) | potassium [extracellular space] <-> potassium [cytosol] | several | - | - | -
Kt3: potassium proton antiporter irreversible | proton [extracellular space] + potassium [cytosol] -> proton [cytosol] + potassium [extracellular space] | several | - | 518635.5.peg.1231 and 518635.5.peg.1232 | -
ZN2t4: Zinc transport out via antiport | proton [extracellular space] + potassium [extracellular space] + Zinc [cytosol] <-> proton [cytosol] + potassium [cytosol] + Zinc [extracellular space] | several | - | 518635.5.peg.1288 | -
ZNabc: zinc transport via ABC system | ATP [cytosol] + Water [cytosol] + Zinc [extracellular space] -> ADP [cytosol] + proton [cytosol] + hydrogenphosphate [cytosol] + Zinc [cytosol] | several | 3.6.3.5 | 518635.5.peg.1161 and 518635.5.peg.1162 and 518635.5.peg.1163 and 518635.5.peg.1493 | -
CGLYabc: L-cysteinylglycine transport via ABC system | ATP [cytosol] + L-cysteinylglycine [extracellular space] + Water [cytosol] -> ADP [cytosol] + L-cysteinylglycine [cytosol] + proton [cytosol] + hydrogenphosphate [cytosol] | several | - | 518635.5.peg.573 or 518635.5.peg.689 or 518635.5.peg.729 or 518635.5.peg.846 | -
CO2t: CO2 Transporter via Diffusion | Carbon dioxide [extracellular space] <-> Carbon dioxide [cytosol] | several | - | - | -
COBALTt5: cobalt transport in/out via permease (no H+) | Co2+ [cytosol] <-> Co2+ [extracellular space] | several | - | 518635.5.peg.853 | -
CSNt2: cytosine transport in via proton symport | cytosine [extracellular space] + proton [extracellular space] -> cytosine [cytosol] + proton [cytosol] | several | - | - | -
DEXTRINabc: Dextrin uptake via ABC transporter | ATP [cytosol] + Dextrin [extracellular space] + Water [cytosol] -> ADP [cytosol] + Dextrin [cytosol] + proton [cytosol] + hydrogenphosphate [cytosol] | several | - | - | -
ETOHt2r: ethanol reversible transport via proton symport | Ethanol [extracellular space] + proton [extracellular space] <-> Ethanol [cytosol] + proton [cytosol] | several | - | - | -
FE2abc: iron (II) transport via ABC system | ATP [cytosol] + Fe2+ [extracellular space] + Water [cytosol] -> ADP [cytosol] + Fe2+ [cytosol] + proton [cytosol] + hydrogenphosphate [cytosol] | several | - | 518635.5.peg.1091 | -
FE3abc: iron (III) transport via ABC system | ATP [cytosol] + Fe3+ [extracellular space] + Water [cytosol] -> ADP [cytosol] + Fe3+ [cytosol] + proton [cytosol] + hydrogenphosphate [cytosol] | several | 3.6.3.30 | - | -
FORt: formate transport via diffusion | Formate [extracellular space] <-> Formate [cytosol] | several | - | - | -
FRUt2r: D-fructose transport in via proton symport reversible | D-Fructose [extracellular space] + proton [extracellular space] <-> D-Fructose [cytosol] + proton [cytosol] | several | - | - | -
FUMt2: fumarate irreversible transport via symport | Fumarate [extracellular space] + proton [extracellular space] -> Fumarate [cytosol] + proton [cytosol] | several | - | - | -
GALabc: D-galactose transport via ABC system | ATP [cytosol] + D-Galactose [extracellular space] + Water [cytosol] -> ADP [cytosol] + D-Galactose [cytosol] + proton [cytosol] + hydrogenphosphate [cytosol] | several | 3.6.3.17 | - | -
GALt1r: Galactose Transport (Uniport) | D-Galactose [extracellular space] <-> D-Galactose [cytosol] | several | - | - | -
GALt2_2i: D-Galactose Transport via Proton Symport | D-Galactose [extracellular space] + 2 proton [extracellular space] -> D-Galactose [cytosol] + 2 proton [cytosol] | several | - | 518635.5.peg.1452 | -
GLCabc: D-glucose transport via ABC system | ATP [cytosol] + D-glucose [extracellular space] + Water [cytosol] -> ADP [cytosol] + D-glucose [cytosol] + proton [cytosol] + hydrogenphosphate [cytosol] | several | 3.6.3.17 | 518635.5.peg.1367 or 518635.5.peg.1581 or (518635.5.peg.325 and 518635.5.peg.326) or (518635.5.peg.374 and 518635.5.peg.375 and 518635.5.peg.376) or (518635.5.peg.384 and 518635.5.peg.386 and 518635.5.peg.387) or (518635.5.peg.579 and 518635.5.peg.580) or 518635.5.peg.611 | -
GLYASNabc: Glycyl-L-asparagine transport via ABC system | ATP [cytosol] + Glycyl-L-asparagine [extracellular space] + Water [cytosol] -> ADP [cytosol] + Glycyl-L-asparagine [cytosol] + proton [cytosol] + hydrogenphosphate [cytosol] | several | - | 518635.5.peg.573 or 518635.5.peg.689 or 518635.5.peg.729 or 518635.5.peg.846 | -
GLYASPabc: Glycyl-L-aspartate transport via ABC system | ATP [cytosol] + Glycyl-L-aspartate [extracellular space] + Water [cytosol] -> ADP [cytosol] + Glycyl-L-aspartate [cytosol] + proton [cytosol] + hydrogenphosphate [cytosol] | several | - | 518635.5.peg.573 or 518635.5.peg.689 or 518635.5.peg.729 or 518635.5.peg.846 | -
GLYCYSabc: Gly-Cys ABC transporter | ATP [cytosol] + Gly-Cys [extracellular space] + Water [cytosol] -> ADP [cytosol] + Gly-Cys [cytosol] + proton [cytosol] + hydrogenphosphate [cytosol] | several | - | 518635.5.peg.573 or 518635.5.peg.689 or 518635.5.peg.729 or 518635.5.peg.846 | -
GLYCt: Glycerol Transport via Channel | Glycerol [cytosol] <-> Glycerol [extracellular space] | several | - | 518635.5.peg.432 | -
GLYGLNabc: Glycyl-L-glutamine transport via ABC system | ATP [cytosol] + Glycyl-L-glutamine [extracellular space] + Water [cytosol] -> ADP [cytosol] + Glycyl-L-glutamine [cytosol] + proton [cytosol] + hydrogenphosphate [cytosol] | several | - | 518635.5.peg.573 or 518635.5.peg.689 or 518635.5.peg.729 or 518635.5.peg.846 | -
GLYGLUabc: Glycyl-L-glutamate transport via ABC system | ATP [cytosol] + Glycyl-L-glutamate [extracellular space] + Water [cytosol] -> ADP [cytosol] + Glycyl-L-glutamate [cytosol] + proton [cytosol] + hydrogenphosphate [cytosol] | several | - | 518635.5.peg.573 or 518635.5.peg.689 or 518635.5.peg.729 or 518635.5.peg.846 | -
GLYLEUPEPT1tc: Transport of Glycylleucine by the Apical Pept1 Amino Acid Transporters | Glycylleucine [extracellular space] + proton [extracellular space] -> Glycylleucine [cytosol] + proton [cytosol] | several | - | 518635.5.peg.573 or 518635.5.peg.689 or 518635.5.peg.729 or 518635.5.peg.846 | -
GLYMETabc: Glycyl-L-methionine transport via ABC system | ATP [cytosol] + Glycyl-L-methionine [extracellular space] + Water [cytosol] -> ADP [cytosol] + Glycyl-L-methionine [cytosol] + proton [cytosol] + hydrogenphosphate [cytosol] | several | - | 518635.5.peg.573 or 518635.5.peg.689 or 518635.5.peg.729 or 518635.5.peg.846 | -
GLYPHEabc: Glycyl-L-phenylalanine transport via ABC system | ATP [cytosol] + Glycylphenylalanine [extracellular space] + Water [cytosol] -> ADP [cytosol] + Glycylphenylalanine [cytosol] + proton [cytosol] + hydrogenphosphate [cytosol] | several | - | 518635.5.peg.573 or 518635.5.peg.689 or 518635.5.peg.729 or 518635.5.peg.846 | -
GLYPROabc: Glycyl-L-proline transport via ABC system | ATP [cytosol] + Glycylproline [extracellular space] + Water [cytosol] -> ADP [cytosol] + Glycylproline [cytosol] + proton [cytosol] + hydrogenphosphate [cytosol] | several | - | 518635.5.peg.573 or 518635.5.peg.689 or 518635.5.peg.729 or 518635.5.peg.846 | -
GLYTYRabc: Glycyl-L-tyrosine transport via ABC system | ATP [cytosol] + Glycyl-L-tyrosine [extracellular space] + Water [cytosol] -> ADP [cytosol] + Glycyl-L-tyrosine [cytosol] + proton [cytosol] + hydrogenphosphate [cytosol] | several | - | 518635.5.peg.573 or 518635.5.peg.689 or 518635.5.peg.729 or 518635.5.peg.846 | -
H2Ot: H2O Transport via Diffusion | Water [extracellular space] <-> Water [cytosol] | several | - | - | -
HG2abc: Mercury (Hg+2) ABC transporter | ATP [cytosol] + Water [cytosol] + Hg2+ [cytosol] -> ADP [cytosol] + proton [cytosol] + Hg2+ [extracellular space] + hydrogenphosphate [cytosol] | several | - | 518635.5.peg.282 or 518635.5.peg.433 | -
HISt2r: L-histidine reversible transport via proton symport | proton [extracellular space] + L-histidine [extracellular space] <-> proton [cytosol] + L-histidine [cytosol] | several | - | - | -
HMPyrABC: Hydroxymethylpyrimidine transport via ABC | 4-Amino-5-hydroxymethyl-2-methylpyrimidine [extracellular space] + ATP [cytosol] + Water [cytosol] -> 4-Amino-5-hydroxymethyl-2-methylpyrimidine [cytosol] + ADP [cytosol] + proton [cytosol] + hydrogenphosphate [cytosol] | several | - | 518635.7.1004_26.peg or 518635.7.1136_29.peg or 518635.7.1143_28.peg or 518635.7.1144_29.peg or 518635.7.1145_26.peg | -
ILEabc: L-isoleucine transport via ABC system | ATP [cytosol] + Water [cytosol] + L-isoleucine [extracellular space] -> ADP [cytosol] + proton [cytosol] + L-isoleucine [cytosol] + hydrogenphosphate [cytosol] | several | - | 518635.7.1606_22.peg or 518635.7.1607_23.peg or 518635.7.1608_26.peg or 518635.7.1609_25.peg or 518635.7.1610_24.peg | -
INULINabc: Inulin import through ABC transport system | ATP [cytosol] + Water [cytosol] + Chicory inulin [extracellular space] -> ADP [cytosol] + proton [cytosol] + Chicory inulin [cytosol] + hydrogenphosphate [cytosol] | several | - | - | -
LACTLt: Lactulose transport via proton symport | proton [extracellular space] + Lactulose [extracellular space] <-> proton [cytosol] + Lactulose [cytosol] | several | - | - | -
LCTSabc: lactose transport via ABC system (import) | ATP [cytosol] + Water [cytosol] + Lactose [extracellular space] -> ADP [cytosol] + proton [cytosol] + Lactose [cytosol] + hydrogenphosphate [cytosol] | several | - | 518635.5.peg.1058 | -
LEUabc: L-leucine transport via ABC system | ATP [cytosol] + Water [cytosol] + L-leucine [extracellular space] -> ADP [cytosol] + proton [cytosol] + L-leucine [cytosol] + hydrogenphosphate [cytosol] | several | - | 518635.7.1606_22.peg or 518635.7.1607_23.peg or 518635.7.1608_26.peg or 518635.7.1609_25.peg or 518635.7.1610_24.peg | -
L_LACt2r: L-Lactate Reversible Transport via Proton Symport | proton [extracellular space] + L-lactate [extracellular space] <-> proton [cytosol] + L-lactate [cytosol] | several | - | - | -
MALTHXabc: maltohexaose transport via ABC system | ATP [cytosol] + Water [cytosol] + Maltohexaose [extracellular space] -> ADP [cytosol] + proton [cytosol] + Maltohexaose [cytosol] + hydrogenphosphate [cytosol] | several | - | (518635.5.peg.1580 and 518635.5.peg.1582) or 518635.5.peg.362 | -
MALTTRabc: Maltotriose transport via ABC system | ATP [cytosol] + Water [cytosol] + maltotriose [extracellular space] -> ADP [cytosol] + proton [cytosol] + maltotriose [cytosol] + hydrogenphosphate [cytosol] | several | 3.6.3 | 518635.5.peg.1580 and 518635.5.peg.1582 and 518635.5.peg.362 | -
MALTabc: maltose transport via ABC system | ATP [cytosol] + Water [cytosol] + Maltose [extracellular space] -> ADP [cytosol] + proton [cytosol] + Maltose [cytosol] + hydrogenphosphate [cytosol] | several | 3.6.3.19 | 518635.5.peg.1058 or 518635.5.peg.1367 or (518635.5.peg.1580 and 518635.5.peg.1581 and 518635.5.peg.1582) or (518635.5.peg.325 and 518635.5.peg.326) or 518635.5.peg.362 or (518635.5.peg.374 and 518635.5.peg.375 and 518635.5.peg.376) or (518635.5.peg.384 and 518635.5.peg.386 and 518635.5.peg.387) or (518635.5.peg.579 and 518635.5.peg.580) or 518635.5.peg.611 | -
MANTRabc: mannotriose transport via ABC transporter | ATP [cytosol] + Water [cytosol] + mannotriose (beta-1,4) [extracellular space] -> ADP [cytosol] + proton [cytosol] + mannotriose (beta-1,4) [cytosol] + hydrogenphosphate [cytosol] | several | - | - | -
MELIBabc: melibiose transport via ABC system (import) | ATP [cytosol] + Water [cytosol] + Melibiose [extracellular space] -> ADP [cytosol] + proton [cytosol] + Melibiose [cytosol] + hydrogenphosphate [cytosol] | several | - | - | -
METALAabc: L-methionyl-L-alanine transport via ABC system | ATP [cytosol] + Water [cytosol] + L-methionyl-L-alanine [extracellular space] -> ADP [cytosol] + proton [cytosol] + L-methionyl-L-alanine [cytosol] + hydrogenphosphate [cytosol] | several | - | 518635.5.peg.573 or 518635.5.peg.689 or 518635.5.peg.729 or 518635.5.peg.846 | -
METDabc: D-methionine transport via ABC system | ATP [cytosol] + Water [cytosol] + D-Methionine [extracellular space] -> ADP [cytosol] + proton [cytosol] + D-Methionine [cytosol] + hydrogenphosphate [cytosol] | several | - | (518635.5.peg.519 and 518635.5.peg.521) or (518635.5.peg.802 and 518635.5.peg.804) | -
METSOX1abc: L-methionine S-oxide transport via ABC system | ATP [cytosol] + Water [cytosol] + L-Methionine Sulfoxide [extracellular space] -> ADP [cytosol] + proton [cytosol] + L-Methionine Sulfoxide [cytosol] + hydrogenphosphate [cytosol] | several | - | (518635.5.peg.519 and 518635.5.peg.521) or (518635.5.peg.802 and 518635.5.peg.804) | -
METSOX2abc: L-methionine R-oxide transport via ABC system | ATP [cytosol] + Water [cytosol] + L-methionine-R-sulfoxide [extracellular space] -> ADP [cytosol] + proton [cytosol] + L-methionine-R-sulfoxide [cytosol] + hydrogenphosphate [cytosol] | several | - | (518635.5.peg.519 and 518635.5.peg.521) or (518635.5.peg.802 and 518635.5.peg.804) | -
METabc: L-methionine transport via ABC system | ATP [cytosol] + Water [cytosol] + L-methionine [extracellular space] -> ADP [cytosol] + proton [cytosol] + L-methionine [cytosol] + hydrogenphosphate [cytosol] | several | - | 518635.7.397_25.peg or 518635.7.398_23.peg or 518635.7.399_24.peg or 518635.7.683_24.peg or 518635.7.684_23.peg or 518635.7.685_25.peg | -
MNt2: manganese transport in via proton symport | proton [extracellular space] + Mn2+ [extracellular space] -> proton [cytosol] + Mn2+ [cytosol] | several | - | 518635.5.peg.1482 | -
MTHFTe: Transport of Thf, Extracellular | 5-Methyltetrahydrofolate [cytosol] -> 5-Methyltetrahydrofolate [extracellular space] | several | - | - | -
NACt2r: Nicotinic acid transport by proton symport reversible | proton [cytosol] + Nicotinate [cytosol] <-> proton [extracellular space] + Nicotinate [extracellular space] | several | - | - | -
NAt3_1: Sodium Proton Antiporter (H:Na Is 1:1) | proton [extracellular space] + Sodium [cytosol] <-> proton [cytosol] + Sodium [extracellular space] | several | - | (518635.5.peg.1080 and 518635.5.peg.367) or 518635.5.peg.1118 or 518635.5.peg.367 | -
NH4tb: Transport of Ammonium ion | Ammonium [extracellular space] <-> Ammonium [cytosol] | several | 3.2.1.18 | - | -
O2t: O2 Transport (Diffusion) | O2 [extracellular space] <-> O2 [cytosol] | several | - | - | -
PBt: Lead (Pb+2) ABC transporter | ATP [cytosol] + Water [cytosol] + Lead [cytosol] -> ADP [cytosol] + proton [cytosol] + Lead [extracellular space] + hydrogenphosphate [cytosol] | several | - | 518635.5.peg.282 or 518635.5.peg.433 | -
PHEt2r: L-phenylalanine reversible transport via proton symport | proton [extracellular space] + L-phenylalanine [extracellular space] <-> proton [cytosol] + L-phenylalanine [cytosol] | several | - | 518635.7.58_17.peg | -
PIabc: phosphate transport via ABC system | ATP [cytosol] + Water [cytosol] + hydrogenphosphate [extracellular space] -> ADP [cytosol] + proton [cytosol] + 2 hydrogenphosphate [cytosol] | several | 3.6.3.27 | 518635.5.peg.1487 and 518635.5.peg.1488 and 518635.5.peg.1489 and 518635.5.peg.1490 | -
PNTOt4: Pantothenate sodium symporter | Sodium [extracellular space] + (R)-Pantothenate [extracellular space] -> Sodium [cytosol] + (R)-Pantothenate [cytosol] | several | - | 518635.7.185.peg | -
PROt4r: proline transporter | Sodium [extracellular space] + L-proline [extracellular space] <-> Sodium [cytosol] + L-proline [cytosol] | several | - | 518635.5.peg.310 | -
PYDAMtr: Transport of Pyridoxamine via Diffusion | Pyridoxamine [extracellular space] <-> Pyridoxamine [cytosol] | several | - | 518635.5.peg.1109 | -
PYDXNtr: Transport of Pyridoxine via Diffusion | Pyridoxine [extracellular space] <-> Pyridoxine [cytosol] | several | - | 518635.5.peg.1109 | -
PYDXtr: Transport of Pyridoxal | Pyridoxal [extracellular space] <-> Pyridoxal [cytosol] | several | - | 518635.5.peg.1109 | -
RAFFabc: raffinose transport via ABC system (import) | ATP [cytosol] + Water [cytosol] + Raffinose [extracellular space] -> ADP [cytosol] + proton [cytosol] + hydrogenphosphate [cytosol] + Raffinose [cytosol] | several | - | - | -
RIBFLVt2r: riboflavin transport in via proton symport reversible | proton [extracellular space] + Riboflavin [extracellular space] <-> proton [cytosol] + Riboflavin [cytosol] | several | - | 518635.5.peg.1278 | -
RIBFLVt3: Riboflavin Transport (ATP Dependent) | ATP [cytosol] + Water [cytosol] + Riboflavin [extracellular space] -> ADP [cytosol] + proton [cytosol] + hydrogenphosphate [cytosol] + Riboflavin [cytosol] | several | - | 518635.7.1161.peg | -
RIBabc: D-ribose transport via ABC system | ATP [cytosol] + Water [cytosol] + D-ribose [extracellular space] -> ADP [cytosol] + proton [cytosol] + hydrogenphosphate [cytosol] + D-ribose [cytosol] | several | 3.6.3.17 | - | -
SALCpts: salicin transport via PEP:Pyr PTS | Phosphoenolpyruvate [cytosol] + Salicin [extracellular space] -> Pyruvate [cytosol] + Salicin 6-phosphate [cytosol] | several | - | 518635.5.peg.1517 and 518635.5.peg.1518 and 518635.5.peg.178 | -
SHEMEabc: Siroheme transport via ABC system | ATP [cytosol] + Water [cytosol] + Siroheme [extracellular space] -> ADP [cytosol] + proton [cytosol] + hydrogenphosphate [cytosol] + Siroheme [cytosol] | several | - | - | -
SO4t2: sulfate transport in via proton symport | proton [extracellular space] + sulfate [extracellular space] <-> proton [cytosol] + sulfate [cytosol] | several | - | - | -
STYSabc: stachyose transport via ABC system (import) | ATP [cytosol] + Water [cytosol] + Stachyose [extracellular space] -> ADP [cytosol] + proton [cytosol] + hydrogenphosphate [cytosol] + Stachyose [cytosol] | several | - | - | -
SUCCt2r: succinate transport via proton symport | proton [extracellular space] + Succinate [extracellular space] <-> proton [cytosol] + Succinate [cytosol] | several | - | - | -
SUCRt2: sucrose transport in via proton symport | proton [extracellular space] + Sucrose [extracellular space] -> proton [cytosol] + Sucrose [cytosol] | several | - | - | -
THFte: Tetrahydrofolate secretion | 5,6,7,8-Tetrahydrofolate [cytosol] -> 5,6,7,8-Tetrahydrofolate [extracellular space] | several | - | - | -
THMabc: thiamine transport via ABC system | ATP [cytosol] + Water [cytosol] + Thiamin [extracellular space] -> ADP [cytosol] + proton [cytosol] + hydrogenphosphate [cytosol] + Thiamin [cytosol] | several | - | 518635.7.426_24.peg | -
TRPt2r: L-tryptophan reversible transport via proton symport | proton [extracellular space] + L-tryptophan [extracellular space] <-> proton [cytosol] + L-tryptophan [cytosol] | several | - | 518635.7.58_17.peg | -
TYRt2r: L-tyrosine reversible transport via proton symport | proton [extracellular space] + L-tyrosine [extracellular space] <-> proton [cytosol] + L-tyrosine [cytosol] | several | - | 518635.7.58_17.peg | -
URAt2: uracil transport in via proton symport | proton [extracellular space] + uracil [extracellular space] -> proton [cytosol] + uracil [cytosol] | several | - | - | -
UREAt: Urea Transport via Facilitate Diffusion | Urea [extracellular space] <-> Urea [cytosol] | several | - | - | -
VALabc: L-valine transport via ABC system | ATP [cytosol] + Water [cytosol] + L-valine [extracellular space] -> ADP [cytosol] + proton [cytosol] + hydrogenphosphate [cytosol] + L-valine [cytosol] | several | - | 518635.7.1606_22.peg or 518635.7.1607_23.peg or 518635.7.1608_26.peg or 518635.7.1609_25.peg or 518635.7.1610_24.peg | -
XANt2: xanthine transport in via proton symport | proton [extracellular space] + Xanthine [extracellular space] -> proton [cytosol] + Xanthine [cytosol] | several | - | 518635.7.1065.peg or 518635.7.812.peg or 518635.7.920.peg | -
XYLabc: D-xylose transport via ABC system | ATP [cytosol] + Water [cytosol] + aldehydo-D-xylose [extracellular space] -> ADP [cytosol] + proton [cytosol] + hydrogenphosphate [cytosol] + aldehydo-D-xylose [cytosol] | several | - | - | -
XYLt: D-Xylose Reversible Transport | aldehydo-D-xylose [extracellular space] <-> aldehydo-D-xylose [cytosol] | several | - | 518635.5.peg.1452 | -
r2137: Major Facilitator(MFS) TCDB:2.A.1.14.6 | Chloride [extracellular space] <-> Chloride [cytosol] | several | - | 518635.5.peg.268 or 518635.5.peg.848 | -
tDHNA: Transport of 1,4-Dihydroxy-2-naphthoate, hypothetical reaction | 1,4-Dihydroxy-2-naphthoate [extracellular space] <-> 1,4-Dihydroxy-2-naphthoate [cytosol] | several | - | - | -
Cuabc: Copper transport via ABC system | ATP [cytosol] + Cu2+ [extracellular space] + Water [cytosol] -> ADP [cytosol] + Cu2+ [cytosol] + proton [cytosol] + hydrogenphosphate [cytosol] | several | 3.6.3.4 | 518635.5.peg.282 or 518635.5.peg.433 | -
Cut1: Copper export via ATPase | ATP [cytosol] + Cu2+ [cytosol] + Water [cytosol] -> ADP [cytosol] + Cu2+ [extracellular space] + proton [cytosol] + hydrogenphosphate [cytosol] | several | 3.6.3, 3.6.3.4 | 518635.5.peg.282 or 518635.5.peg.433 | -
FOLABCCte: Folate Transport by ABCa11 | ATP [cytosol] + Folate [cytosol] + Water [cytosol] -> ADP [cytosol] + Folate [extracellular space] + proton [cytosol] + hydrogenphosphate [cytosol] | several | - | 518635.7.1150_27.peg | -
FOLabc: Folate transport via ECF transporter | ATP [cytosol] + Folate [extracellular space] + Water [cytosol] -> ADP [cytosol] + Folate [cytosol] + proton [cytosol] + hydrogenphosphate [cytosol] | several | - | - | -
FOLte: Folate secretion | Folate [cytosol] -> Folate [extracellular space] | several | - | - | -
MG2abc: magnesium transport via ABC system | ATP [cytosol] + Water [cytosol] + magnesium [extracellular space] -> ADP [cytosol] + proton [cytosol] + magnesium [cytosol] + hydrogenphosphate [cytosol] | several | 3.6.3.2 | - | -
MGt5: magnesium transport in/out via permease (no H+) | magnesium [cytosol] <-> magnesium [extracellular space] | several | - | 518635.5.peg.853 | -

Genes: 518635.5.peg.573, 518635.5.peg.689, 518635.5.peg.729, 518635.5.peg.846, 518635.5.peg.1517, 518635.5.peg.1518, 518635.5.peg.178, 518635.5.peg.1367, 518635.5.peg.1581, 518635.5.peg.325, 518635.5.peg.326, 518635.5.peg.374, 518635.5.peg.375, 518635.5.peg.376, 518635.5.peg.384, 518635.5.peg.386, 518635.5.peg.387, 518635.5.peg.579, 518635.5.peg.580, 518635.5.peg.611, 518635.5.peg.1452, 518635.7.1405_16.peg, 518635.5.peg.282, 518635.5.peg.433, 518635.5.peg.1288, 518635.5.peg.853, 518635.5.peg.1091, 518635.7.1150_27.peg, 518635.5.peg.432, 518635.7.1004_26.peg, 518635.7.1136_29.peg, 518635.7.1143_28.peg, 518635.7.1144_29.peg, 518635.7.1145_26.peg, 518635.7.1606_22.peg, 518635.7.1607_23.peg, 518635.7.1608_26.peg, 518635.7.1609_25.peg, 518635.7.1610_24.peg, 518635.5.peg.1231, 518635.5.peg.1232, 518635.5.peg.1058, 518635.5.peg.1580, 518635.5.peg.1582, 518635.5.peg.362, 518635.5.peg.519, 518635.5.peg.521, 518635.5.peg.802, 518635.5.peg.804, 518635.7.397_25.peg, 518635.7.398_23.peg, 518635.7.399_24.peg, 518635.7.683_24.peg, 518635.7.684_23.peg, 518635.7.685_25.peg, 518635.5.peg.1482, 518635.5.peg.1080, 518635.5.peg.367, 518635.5.peg.1118, 518635.7.58_17.peg, 518635.5.peg.1487, 518635.5.peg.1488, 518635.5.peg.1489, 518635.5.peg.1490, 518635.7.185.peg, 518635.5.peg.310, 518635.5.peg.1109, 518635.5.peg.1278, 518635.7.1161.peg, 518635.7.426_24.peg, 518635.7.1065.peg, 518635.7.812.peg, 518635.7.920.peg, 518635.5.peg.1161, 518635.5.peg.1162, 518635.5.peg.1163, 518635.5.peg.1493, 518635.5.peg.268, 518635.5.peg.848